FNEF8-bin_6_1 (celawson87/reverseEcology): beta-Alanine metabolism
Organism: an organism or community that the file does not name
9 reactions and 13 genes.
The model file names no subsystems; reactions are grouped by the subsystem or pathway that their identifiers have in BiGG, VMH, KEGG or MetaCyc, so a group may be only a fragment of its pathway.

1. rxn02261 (rxn02261_c), EC 3.1.2.4
   CoA + 2 H+ + Hydracrylic acid <-> H2O + 3-Hydroxypropanoyl-CoA  (cytosol)
   Genes: FNEF8-bin_6_._genome_._CDS_._4527

2. 3-Hydroxypropionyl-CoA hydro-lyase (rxn02181_c), EC 4.2.1.116, 4.2.1.17
   3-Hydroxypropanoyl-CoA <-> H2O + Acrylyl-CoA  (cytosol)
   Genes: FNEF8-bin_6_._genome_._CDS_._4480 or FNEF8-bin_6_._genome_._CDS_._4391 or FNEF8-bin_6_._genome_._CDS_._4477

3. beta alanyl CoA ammonia lyase acryloyl CoA forming (rxn02182_c), EC 4.3.1.6
   beta-Alanyl-CoA <-> NH3 + Acrylyl-CoA  (cytosol)
   Genes: FNEF8-bin_6_._genome_._CDS_._4012

4. 3-hydroxypropanoate:NAD+ oxidoreductase (rxn01174_c), EC 1.1.1.59
   NAD + Hydracrylic acid <-> NADH + H+ + 3-Oxopropanoate  (cytosol)
   Genes: FNEF8-bin_6_._genome_._CDS_._3534

5. 3 Oxopropanoate NAD oxidoreductase decarboxylating CoA acetylating (rxn00501_c), EC 1.2.1.18, 1.2.1.27
   NAD + CoA + 3-Oxopropanoate <-> NADH + CO2 + Acetyl-CoA  (cytosol)
   Genes: FNEF8-bin_6_._genome_._CDS_._4524 or FNEF8-bin_6_._genome_._CDS_._3617

6. L-Alanine:3-oxopropanoate aminotransferase (rxn00656_c), EC 2.6.1.18
   L-Alanine + 3-Oxopropanoate <-> Pyruvate + beta-Alanine  (cytosol)
   Genes: FNEF8-bin_6_._genome_._CDS_._4154

7. 3 aminopropanal NAD oxidoreductase (rxn00653_c), EC 1.2.1.-, 1.2.1.19, 1.2.1.3
   NADH + 2 H+ + beta-Alanine <-> H2O + NAD + 3-Aminopropanal  (cytosol)
   Genes: FNEF8-bin_6_._genome_._CDS_._2592 or FNEF8-bin_6_._genome_._CDS_._4018

8. Pantoate beta alanine ligase AMP forming (rxn01791_c), EC 6.3.2.1
   ATP + beta-Alanine + Pantoate -> PPi + AMP + 2 H+ + PAN  (cytosol)
   Genes: FNEF8-bin_6_._genome_._CDS_._3989

9. L aspartate 1 carboxy lyase beta alanine forming (rxn00346_c), EC 4.1.1.11, 4.1.1.15
   L-Aspartate + H+ -> CO2 + beta-Alanine  (cytosol)
   Genes: FNEF8-bin_6_._genome_._CDS_._3996